One subsystem of Path2Models BMID000000141247, a genome-scale metabolic model of Cupriavidus necator (strain ATCC 17699 / H16 / DSM 428 / Stanier 337): 33 reactions and 94 genes.
The model assigns no subsystems; reactions are grouped by the KEGG pathway of their KEGG reaction, so a group may be only a fragment of its pathway. Arrows are two-way because the pipeline did not curate directions.

1. (S)-3-Hydroxybutanoyl-CoA hydro-lyase, EC 4.2.1.-, 4.2.1.116, 4.2.1.17, 4.2.1.55
   H2O + crotonoyl-CoA(4-) ⇌ (S)-3-hydroxybutanoyl-CoA(4-)  (intracellular)
   Genes: H16_A0142 or H16_A1889 or H16_A2291 or H16_A3307 or H16_B0657 or H16_B0659

2. (S)-3-Hydroxybutanoyl-CoA:NAD+ oxidoreductase, EC 1.1.1.157, 1.1.1.211, 1.1.1.35
   H(+) + NADH(2-) + acetoacetyl-CoA(4-) ⇌ (S)-3-hydroxybutanoyl-CoA(4-) + NAD(+)  (intracellular)
   Genes: H16_A0461 or H16_A1526 or H16_B0724 or H16_A0282 or H16_A1102

3. 2-oxoadipate dehydrogenase complex, EC 1.2.1.52, 1.2.4.2, 1.8.1.4, 2.3.1.61
   CoA + 2-oxoadipate(2-) + NAD(+) ⇌ NADH(2-) + CO(2) + glutaryl-CoA(5-)  (intracellular)
   Genes: H16_A2325

4. Glutaryl-CoA:(acceptor) 2,3-oxidoreductase (decarboxylating), EC 1.3.8.6, 1.3.99.7
   CO(2) + crotonoyl-CoA(4-) + a reduced electron-transfer flavoprotein ⇌ Electron-transferring flavoprotein + glutaryl-CoA(5-)  (intracellular)
   Genes: H16_A2818

5. 3-(indol-3-yl)pyruvate carboxy-lyase [(2-indol-3-yl)acetaldehyde-forming], EC 4.1.1.43, 4.1.1.74
   H(+) + 3-(indol-3-yl)pyruvate ⇌ CO(2) + indole-3-acetaldehyde  (intracellular)
   Genes: H16_B1399 or MetaCyc_GJUJ_5104_MONOMER

6. 2-Amino-3-carboxymuconate semialdehyde carboxy-lyase, EC 4.1.1.45
   2 H(+) + cis,cis-2-amino-3-(3-oxoprop-1-enyl)but-2-enedioate ⇌ CO(2) + 2-aminomuconic 6-semialdehyde  (intracellular)
   Genes: H16_B0330 or MetaCyc_GJUJ_4040_MONOMER

7. 2-Aminomuconate semialdehyde:NAD+ 6-oxidoreductase, EC 1.2.1.32
   H2O + 2-aminomuconic 6-semialdehyde + NAD(+) ⇌ 2 H(+) + NADH(2-) + 2-Aminomuconate  (intracellular)
   Genes: H16_B0547 or MetaCyc_GJUJ_4254_MONOMER

8. 2-aminomuconate aminohydrolase, EC 3.5.99.5
   H(+) + H2O + 2-Aminomuconate ⇌ H(+) + NH4(+) + (3E)-2-oxohex-3-enedioate  (intracellular)

9. 5-Hydroxykynurenamine:oxygen oxidoreductase(deaminating)(flavin-containing), EC 1.4.3.4
   H2O + 5-hydroxykynurenamine + dioxygen ⇌ NH4(+) + H2O + hydrogen peroxide + quinoline-4,6-diol  (intracellular)
   Genes: H16_A0831 or H16_A0845

10. 3-Hydroxykynurenamine:oxygen oxidoreductase(deaminating)(flavin-containing), EC 1.4.3.4
   dioxygen + 3-Hydroxykynurenamine ⇌ NH4(+) + hydrogen peroxide + quinoline-4,8-diol  (intracellular)
   Genes: H16_A0831 or H16_A0845

11. 5-Hydroxytryptamine:oxygen oxidoreductase(deaminating)(flavin-containing), EC 1.4.3.21, 1.4.3.22, 1.4.3.4
   H(+) + H2O + serotonin + dioxygen ⇌ H(+) + (5-hydroxyindol-3-yl)acetaldehyde + NH4(+) + hydrogen peroxide  (intracellular)
   Genes: H16_A0831 or H16_A0845 or MetaCyc_GJUJ_830_MONOMER

12. 5-Hydroxyindoleacetaldehyde:NAD+ oxidoreductase, EC 1.2.1.3
   2 H(+) + NADH(2-) + (5-hydroxyindol-3-yl)acetate ⇌ (5-hydroxyindol-3-yl)acetaldehyde + H2O + NAD(+)  (intracellular)
   Genes: H16_A0232 or H16_A0745 or H16_A1495 or H16_A3345 or H16_B0421 or H16_B0737 or H16_B0833 or H16_B1534 or H16_B1735 or H16_B1751 or H16_B1835 or H16_B1879 or H16_B1960 or H16_B2444 or MetaCyc_GJUJ_3923_MONOMER or MetaCyc_GJUJ_4129_MONOMER or MetaCyc_GJUJ_4444_MONOMER or MetaCyc_GJUJ_4540_MONOMER or MetaCyc_GJUJ_5237_MONOMER or MetaCyc_GJUJ_5435_MONOMER or MetaCyc_GJUJ_5451_MONOMER or MetaCyc_GJUJ_5660_MONOMER or MetaCyc_GJUJ_6144_MONOMER or MetaCyc_GJUJ_232_MONOMER or MetaCyc_GJUJ_744_MONOMER or MetaCyc_GJUJ_1111_MONOMER or MetaCyc_GJUJ_1492_MONOMER

13. 5-hydroxyindoleacetaldehyde:oxygen oxidoreductase, EC 1.2.3.1
   H(+) + (5-hydroxyindol-3-yl)acetate + hydrogen peroxide ⇌ (5-hydroxyindol-3-yl)acetaldehyde + H2O + dioxygen  (intracellular)
   Genes: H16_A0232 or H16_A0745 or H16_A1495 or H16_A3345 or H16_B0421 or H16_B0737 or H16_B0833 or H16_B1534 or H16_B1735 or H16_B1751 or H16_B1835 or H16_B1879 or H16_B1960 or H16_B2444

14. R02670, EC 1.11.1.21, 1.11.1.6
   2 H(+) + 2 hydrogen peroxide + 2 superoxide + Cinnavalininate ⇌ 2 3-hydroxyanthranilate + 4 dioxygen  (intracellular)
   Genes: H16_A3109 or H16_B1428 or H16_A2777

15. 3-Hydroxy-L-kynurenine hydrolase, EC 3.7.1.3
   H2O + 3-hydroxy-L-kynurenine zwitterion ⇌ H(+) + L-alanine zwitterion + 3-hydroxyanthranilate  (intracellular)
   Genes: H16_A2815 or MetaCyc_GJUJ_2779_MONOMER

16. 3-Hydroxyanthranilate:oxygen 3,4-oxidoreductase (decyclizing), EC 1.13.11.6
   H(+) + cis,cis-2-amino-3-(3-oxoprop-1-enyl)but-2-enedioate ⇌ 3-hydroxyanthranilate + dioxygen  (intracellular)

17. substrate,reduced-flaboprotein:oxygen oxidoreductase (RH-hydroxylating or -epoxidizing), EC 1.14.14.1
   H2O + an oxidized flavoprotein + 6-hydroxymelatonin ⇌ melatonin + a reduced flavoprotein + dioxygen  (intracellular)
   Genes: H16_B0939 or H16_B1009 or MetaCyc_GJUJ_4645_MONOMER

18. S-Adenosyl-L-homocysteine:N-acetylserotonin O-methyltransferase, EC 2.1.1.4
   H(+) + melatonin + S-adenosyl-L-homocysteine ⇌ S-adenosyl-L-methionine + N-acetylserotonin  (intracellular)
   Genes: MetaCyc_GJUJ_304_MONOMER

19. L-tryptophan:oxygen 2,3-oxidoreductase (decyclizing), EC 1.13.11.11, 1.13.11.52
   dioxygen + L-tryptophan zwitterion ⇌ N-formyl-L-kynurenine zwitterion  (intracellular)
   Genes: H16_A2816 or H16_B1418

20. N-Formyl-L-kynurenine amidohydrolase, EC 3.5.1.9
   H(+) + L-kynurenine zwitterion + formate ⇌ N-formyl-L-kynurenine zwitterion + H2O  (intracellular)
   Genes: H16_A2814

21. Formylkynurenine hydrolase, EC 3.7.1.3
   H(+) + N-formylanthranilate + L-alanine zwitterion ⇌ N-formyl-L-kynurenine zwitterion + H2O  (intracellular)
   Genes: H16_A2815

22. Tryptamine:oxygen oxidoreductase(deaminating), EC 1.4.3.21, 1.4.3.22, 1.4.3.4
   H(+) + H2O + dioxygen + tryptaminium ⇌ H(+) + NH4(+) + hydrogen peroxide + indole-3-acetaldehyde  (intracellular)
   Genes: H16_A0831 or H16_A0845 or MetaCyc_GJUJ_830_MONOMER

23. Indole-3-acetaldehyde:NAD+ oxidoreductase, EC 1.2.1.3
   H2O + indole-3-acetaldehyde + NAD(+) ⇌ 2 H(+) + NADH(2-) + indole-3-acetate  (intracellular)
   Genes: H16_A0232 or H16_A0745 or H16_A1495 or H16_A3345 or H16_B0421 or H16_B0737 or H16_B0833 or H16_B1534 or H16_B1735 or H16_B1751 or H16_B1835 or H16_B1879 or H16_B1960 or H16_B2444 or MetaCyc_GJUJ_3923_MONOMER or MetaCyc_GJUJ_4129_MONOMER or MetaCyc_GJUJ_4444_MONOMER or MetaCyc_GJUJ_4540_MONOMER or MetaCyc_GJUJ_5237_MONOMER or MetaCyc_GJUJ_5435_MONOMER or MetaCyc_GJUJ_5451_MONOMER or MetaCyc_GJUJ_5660_MONOMER or MetaCyc_GJUJ_6144_MONOMER or MetaCyc_GJUJ_232_MONOMER or MetaCyc_GJUJ_744_MONOMER or MetaCyc_GJUJ_1111_MONOMER or MetaCyc_GJUJ_1492_MONOMER

24. Indole-3-acetamide amidohydrolase, EC 3.5.1.4
   H2O + indole-3-acetamide ⇌ NH4(+) + indole-3-acetate  (intracellular)
   Genes: H16_A1469 or H16_A3386 or H16_B1874 or H16_B2307 or MetaCyc_GJUJ_5574_MONOMER or MetaCyc_GJUJ_6007_MONOMER or MetaCyc_GJUJ_1466_MONOMER or MetaCyc_GJUJ_1506_MONOMER or MetaCyc_GJUJ_2054_MONOMER or MetaCyc_GJUJ_3350_MONOMER

25. 3-Indoleacetonitrile aminohydrolase, EC 3.5.5.1
   H(+) + indole-3-acetonitrile + 2 H2O ⇌ H(+) + NH4(+) + indole-3-acetate  (intracellular)
   Genes: H16_A1125 or MetaCyc_GJUJ_1122_MONOMER

26. L-Kynurenine,NADPH:oxygen oxidoreductase (3-hydroxylating), EC 1.14.13.9
   H2O + NADP(+) + 3-hydroxy-L-kynurenine zwitterion ⇌ H(+) + L-kynurenine zwitterion + dioxygen + NADPH  (intracellular)

27. L-Kynurenine hydrolase, EC 3.7.1.3
   H2O + L-kynurenine zwitterion ⇌ H(+) + anthranilate + L-alanine zwitterion  (intracellular)
   Genes: H16_A2815 or MetaCyc_GJUJ_2779_MONOMER

28. N-Formylanthranilate amidohydrolase, EC 3.5.1.9
   H2O + N-formylanthranilate ⇌ H(+) + anthranilate + formate  (intracellular)
   Genes: H16_A2814

29. Aryl-formylamine amidohydrolase, EC 3.5.1.9
   H2O + 5-hydroxy-N-formylkynurenine ⇌ H(+) + 5-hydroxy-L-kynurenine + formate  (intracellular)
   Genes: H16_A2814

30. L-tryptophan:oxygen 2-oxidoreductase (decarboxylating), EC 1.13.12.3
   dioxygen + L-tryptophan zwitterion ⇌ CO(2) + H2O + indole-3-acetamide  (intracellular)

31. Indole-3-acetamide hydro-lyase, EC 4.2.1.84
   indole-3-acetamide ⇌ indole-3-acetonitrile + H2O  (intracellular)
   Genes: MetaCyc_GJUJ_1925_MONOMER

32. Acetyl-CoA:acetyl-CoA C-acetyltransferase, EC 2.3.1.16, 2.3.1.9
   CoA + acetoacetyl-CoA(4-) ⇌ 2 acetyl-CoA(4-)  (intracellular)
   Genes: H16_A0170 or H16_A0867 or H16_A0868 or H16_A0872 or H16_A1297 or H16_A1438 or H16_A1445 or H16_A1528 or H16_A1713 or H16_A1720 or H16_A1887 or H16_A2148 or H16_B0380 or H16_B0381 or H16_B0406 or H16_B0662 or H16_B0668 or H16_B0759 or H16_B1369 or H16_B1771

33. R04293
   H2O + quinolinate(2-) ⇌ cis,cis-2-amino-3-(3-oxoprop-1-enyl)but-2-enedioate  (intracellular)

Genes: H16_A0461, H16_A1526, H16_B0724, H16_A0282, H16_A1102, H16_A0142, H16_A1889, H16_A2291, H16_A3307, H16_B0657, H16_B0659, H16_A0170, H16_A0867, H16_A0868, H16_A0872, H16_A1297, H16_A1438, H16_A1445, H16_A1528, H16_A1713, H16_A1720, H16_A1887, H16_A2148, H16_B0380, H16_B0381, H16_B0406, H16_B0662, H16_B0668, H16_B0759, H16_B1369, H16_B1771, H16_A2818, H16_A3109, H16_B1428, H16_A2777, H16_B1399, MetaCyc_GJUJ_5104_MONOMER, H16_B0939, H16_B1009, MetaCyc_GJUJ_4645_MONOMER, H16_A0831, H16_A0845, H16_A2814, H16_A2325, H16_B0547, MetaCyc_GJUJ_4254_MONOMER, H16_B0330, MetaCyc_GJUJ_4040_MONOMER, H16_A2815, MetaCyc_GJUJ_2779_MONOMER, H16_A2816, H16_B1418, MetaCyc_GJUJ_830_MONOMER, H16_A0232, H16_A0745, H16_A1495, H16_A3345, H16_B0421, H16_B0737, H16_B0833, H16_B1534, H16_B1735, H16_B1751, H16_B1835, H16_B1879, H16_B1960, H16_B2444, MetaCyc_GJUJ_3923_MONOMER, MetaCyc_GJUJ_4129_MONOMER, MetaCyc_GJUJ_4444_MONOMER, MetaCyc_GJUJ_4540_MONOMER, MetaCyc_GJUJ_5237_MONOMER, MetaCyc_GJUJ_5435_MONOMER, MetaCyc_GJUJ_5451_MONOMER, MetaCyc_GJUJ_5660_MONOMER, MetaCyc_GJUJ_6144_MONOMER, MetaCyc_GJUJ_232_MONOMER, MetaCyc_GJUJ_744_MONOMER, MetaCyc_GJUJ_1111_MONOMER, MetaCyc_GJUJ_1492_MONOMER, H16_A1469, H16_A3386, H16_B1874, H16_B2307, MetaCyc_GJUJ_5574_MONOMER, MetaCyc_GJUJ_6007_MONOMER, MetaCyc_GJUJ_1466_MONOMER, MetaCyc_GJUJ_1506_MONOMER, MetaCyc_GJUJ_2054_MONOMER, MetaCyc_GJUJ_3350_MONOMER, H16_A1125, MetaCyc_GJUJ_1122_MONOMER, MetaCyc_GJUJ_1925_MONOMER, MetaCyc_GJUJ_304_MONOMER

Subsystem: Tryptophan metabolism